One subsystem of 1262803.0 (lanl/friendlyNets), a genome-scale metabolic model of Clostridium sp. CAG:413: 3 reactions and 2 genes.
The model file names no subsystems; reactions are grouped by the subsystem or pathway that their identifiers have in BiGG, VMH, KEGG or MetaCyc, so a group may be only a fragment of its pathway.

1. sn-Glycero-3-phosphocholine glycerophosphohydrolase, EC 3.1.4.2, 3.1.4.46
   Glycerophosphocholine + H2O => Choline + H+ + Glycerol-3-phosphate  (cytosol)
   Genes: CDC11976.1 or CDC09622.1

2. CTP:sn-glycerol-3-phosphate cytidylyltransferase, EC 2.7.7.39
   CTP + Glycerol-3-phosphate => PPi + CDPglycerol  (cytosol)

3. sn-Glycero-3-phosphoethanolamine glycerophosphohydrolase, EC 3.1.4.2, 3.1.4.46
   H2O + Glycerophosphoethanolamine => Aminoethanol + H+ + Glycerol-3-phosphate  (cytosol)
   Genes: CDC11976.1 or CDC09622.1

Genes: CDC11976.1, CDC09622.1

Subsystem: Glycerophospholipid metabolism